# De Novo Triacylglycerol Biosynthesis TG(18:3(6Z,9Z,12Z)/22:0/22:1(13Z)) (SMP0091050, PW092070)

Organism: Rattus norvegicus
Category: Metabolic

## Summary
A triglyceride (TG, triacylglycerol, TAG, or triacylglyceride) is an ester derived from glycerol and three fatty acids. Triglycerides are the main constituents of body fat in humans and other animals, as well as vegetable fat. They are also present in the blood to enable the bidirectional transference of adipose fat and blood glucose from the liver, and are a major component of human skin oils (Wikipedia). De novo biosynthesis of triglycerides is also known as the phosphatidic acid pathway, and it is mainly associated with the liver and adipose tissue. All membrane-localized enzymes are coloured dark green in the image. First, dihydroxyacetone phosphate (or glycerone phosphate) from glycolysis is used by the cytosolic enzyme glycerol-3-phosphate dehydrogenase [NAD(+)] to synthesize sn-glycerol 3-phosphate. Second, the mitochondrial outer membrane enzyme glycerol-3-phosphate acyltransferase esterifies an acyl-group to the sn-1 position of sn-glycerol 3-phosphate to form 1-acyl-sn-glycerol 3-phosphate (lysophosphatidic acid or LPA). The next three steps are localized to the endoplasmic reticulum membrane. The enzyme 1-acyl-sn-glycerol-3-phosphate acyltransferase converts LPA into phosphatidic acid (1,2-diacyl-sn-glycerol 3-phosphate) by esterifying an acyl-group to the sn-2 position of the glycerol backbone. Next, magnesium-dependent phosphatidate phosphatase catalyzes the conversion of phosphatidic acid into diacylglycerol. Last, the enzyme diacylglycerol O-acyltransferase synthesizes triacylglycerol from diacylglycerol and a fatty acyl-CoA.

## Steps
1. NADH + Dihydroxyacetone phosphate + Hydrogen Ion => NAD + Glycerol 3-phosphate; catalyst: Glycerol-3-phosphate dehydrogenase [NAD(+)], cytoplasmic (Gpd1l)
2. gamma-Linolenoyl-CoA + Glycerol 3-phosphate => Coenzyme A + LPA(18:3(6Z,9Z,12Z)/0:0); catalyst: Glycerol-3-phosphate acyltransferase 2, mitochondrial (Gpat2)
3. Transport: LPA(18:3(6Z,9Z,12Z)/0:0) [Mitochondrial Outer Membrane] => LPA(18:3(6Z,9Z,12Z)/0:0) [Endoplasmic Reticulum Membrane]
4. LPA(18:3(6Z,9Z,12Z)/0:0) + Docosanoyl-CoA => Coenzyme A + PA(18:3(6Z,9Z,12Z)/22:0); catalyst: 1-acylglycerol-3-phosphate O-acyltransferase 1
5. Water + PA(18:3(6Z,9Z,12Z)/22:0) => DG(18:3(6Z,9Z,12Z)/22:0/0:0) + Phosphate; catalyst: Lipin 2
6. DG(18:3(6Z,9Z,12Z)/22:0/0:0) + Erucoyl-CoA => Coenzyme A + TG(18:3(6Z,9Z,12Z)/22:0/22:1(13Z)); catalyst: Diacylglycerol O-acyltransferase (Dgat1)

## Linked pathways
Glycolysis via Dihydroxyacetone phosphate

## Proteins
Glycerol-3-phosphate dehydrogenase [NAD(+)] (Gpd1l, D3ZAP9); Glycerol-3-phosphate acyltransferase 2, mitochondrial (Gpat2, D3ZI76); 1-acylglycerol-3-phosphate O-acyltransferase 1; Lipin 2; Diacylglycerol O-acyltransferase 1 (Dgat1, Q9ERM3)

## Metabolites
Coenzyme A; DG(18:3(6Z,9Z,12Z)/22:0/0:0); Dihydroxyacetone phosphate; Docosanoyl-CoA; Erucoyl-CoA; Glycerol 3-phosphate; Hydrogen Ion; LPA(18:3(6Z,9Z,12Z)/0:0); NAD; NADH; PA(18:3(6Z,9Z,12Z)/22:0); Phosphate; TG(18:3(6Z,9Z,12Z)/22:0/22:1(13Z)); Water; gamma-Linolenoyl-CoA